One subsystem of iKS1317 (SysBioChalmers/Sco-GEM), a genome-scale metabolic model of Streptomyces coelicolor A3(2): 9 reactions and 21 genes.
The model file names no subsystems; reactions are grouped by the subsystem or pathway that their identifiers have in BiGG, VMH, KEGG or MetaCyc, so a group may be only a fragment of its pathway.

reaction | equation | compartment | EC | gene rule | PMID
fumarase | Fumarate + H2O ⇌ L-Malate | cytoplasm | 4.2.1.2 | fumC or SCO5044 | -
malate dehydrogenase | L-Malate + NAD+ ⇌ H+ + NADH + Oxaloacetate | cytoplasm | 1.1.1.37 | SCO4827 | -
citrate synthase | Acetyl-CoA + H2O + Oxaloacetate → Citrate + CoA + H+ | cytoplasm | 2.3.3.1 | gltA or SCD10.20 or SCO5831 or SCO5832 | -
aconitase (half-reaction A, Citrate hydro-lyase) | Citrate ⇌ cis-Aconitate + H2O | cytoplasm | 4.2.1.3 | SCO5999 | -
aconitase (half-reaction B, Isocitrate hydro-lyase) | cis-Aconitate + H2O ⇌ Isocitrate | cytoplasm | 4.2.1.3 | SCO5999 | -
isocitrate dehydrogenase (NADP) | Isocitrate + NADP+ ⇌ 2-Oxoglutarate + CO2 + NADPH | cytoplasm | 1.1.1.42 | SCO7000 | -
2-Oxogluterate dehydrogenase | 2-Oxoglutarate + CoA + NAD+ → CO2 + NADH + Succinyl-CoA | cytoplasm | 1.2.4.2, 1.8.1.4, 2.3.1.61 | kgd and (SCO2181 or SC4B10.24c or SCO1268) and (SCM1.17c or SCO2180 or SCK13.11) | -
succinyl-CoA synthetase (ADP-forming) | ATP + CoA + Succinate ⇌ ADP + Phosphate + Succinyl-CoA | cytoplasm | 6.2.1.5 | (sucC and SCO4809) or (sucC and SCO6586) | -
Citrate lyase | Citrate → Acetate + Oxaloacetate | cytoplasm | 4.1.3.6 | SC4G6.02 or SC9C7.07c | -

Subsystem: Citric Acid Cycle